Path2Models BMID000000140641: Biosynthesis of unsaturated fatty acids
Organism: Acinetobacter baumannii MDR-ZJ06
12 reactions and 18 genes.
The model assigns no subsystems; reactions are grouped by the KEGG pathway of their KEGG reaction, so a group may be only a fragment of its pathway. Arrows are two-way because the pipeline did not curate directions.

- H(+) + NADH(2-) + (2E)-Octadecenoyl-[acp] ⇌ Octadecanoyl-[acyl-carrier protein] + NAD(+) in the intracellular. R07765 (EC 1.3.1.93), encoded by ABZJ_00574. KEGG R07765.
- Oleoyl-[acyl-carrier protein] + 2 H2O + an oxidized electron acceptor ⇌ Octadecanoyl-[acyl-carrier protein] + AH2 + dioxygen in the intracellular. Acyl-[acyl-carrier-protein],hydrogen-donor:oxygen oxidoreductase (EC 1.14.19.2), encoded by ABZJ_03312. KEGG R03370.
- 2 H(+) + 2 ferrocytochrome b5 + stearoyl-CoA(4-) + dioxygen ⇌ 2 ferricytochrome b5 + 2 H2O + oleoyl-CoA(4-) in the intracellular. steroyl-CoA,hydrogen-donor:oxygen oxidoreductase (EC 1.14.19.1), encoded by ABZJ_03312. KEGG R02222.
- H2O + oleoyl-CoA(4-) ⇌ H(+) + CoA + oleate in the intracellular. Oleoyl-CoA hydrolase (EC 3.1.2.-, 3.1.2.2, 3.1.2.20), encoded by ABZJ_03471 or ABZJ_01089. KEGG R08176.
- H2O + (2E)-Octadecenoyl-[acp] ⇌ 3-Hydroxyoctadecanoyl-[acp] in the intracellular. R07764 (EC 4.2.1.134), encoded by ABZJ_02269. KEGG R07764.
- H(+) + 3-Oxostearoyl-[acp] + NADPH ⇌ 3-Hydroxyoctadecanoyl-[acp] + NADP(+) in the intracellular. R07763 (EC 1.1.1.100), encoded by ABZJ_00564 or ABZJ_00818 or ABZJ_01610 or ABZJ_02151 or ABZJ_02406. KEGG R07763.
- H(+) + 3-oxooctadecanoyl-CoA(4-) + NADPH ⇌ 3-hydroxyoctadecanoyl-CoA(4-) + NADP(+) in the intracellular. R07759 (EC 1.1.1.-, 1.1.1.211, 1.1.1.330), encoded by ABZJ_00564 or ABZJ_00818 or ABZJ_01610 or ABZJ_02151 or ABZJ_02406. KEGG R07759.
- CO(2) + 3-Oxostearoyl-[acp] + holo-[acyl-carrier protein] ⇌ carboxyacetyl-[acyl-carrier protein] + palmitoyl-[acyl-carrier protein] in the intracellular. R07762 (EC 2.3.1.179, 2.3.1.199, 2.3.1.41), encoded by ABZJ_00565 or ABZJ_00113 or ABZJ_00562 or ABZJ_00854. KEGG R07762.
- H2O + (2E,6Z,9Z,12Z,15Z,18Z)-Tetracosahexa-2,6,9,12,15,18-enoyl-CoA ⇌ (6Z,9Z,12Z,15Z,18Z)-3-Hydroxytetracosapenta-6,9,12,15,18-enoyl-CoA in the intracellular. R07951 (EC 4.2.1.-), encoded by ABZJ_00349 or ABZJ_03286. KEGG R07951.
- H2O + palmitoyl-CoA ⇌ H(+) + palmitate + CoA in the intracellular. Palmitoyl-CoA hydrolase (EC 3.1.2.2, 3.1.2.22), encoded by ABZJ_03364 or ABZJ_03471 or ABZJ_01089 or ABZJ_00219. KEGG R01274.
- H2O + stearoyl-CoA(4-) ⇌ H(+) + CoA + stearate in the intracellular. Stearoyl-CoA hydrolase (EC 3.1.2.2, 3.1.2.20), encoded by ABZJ_03471 or ABZJ_01089. KEGG R08174.
- H2O + (2E,6Z,9Z,12Z,15Z,18Z,21Z)-Tetracosahepta-2,6,9,12,15,18,21-enoyl- CoA ⇌ (6Z,9Z,12Z,15Z,18Z,21Z)-3-Hydroxytetracosahexa-6,9,12,15,18,21- enoyl-CoA in the intracellular. R07935 (EC 4.2.1.-, 4.2.1.74), encoded by ABZJ_00349 or ABZJ_03286. KEGG R07935.